One subsystem of Path2Models BMID000000141853, a genome-scale metabolic model of Salmonella enterica subsp. enterica serovar Typhimurium str. T000240: 2 reactions and 4 genes.
The model assigns no subsystems; reactions are grouped by the KEGG pathway of their KEGG reaction, so a group may be only a fragment of its pathway. Arrows are two-way because the pipeline did not curate directions.

reaction | equation | compartment | EC | gene rule | PMID
L-Phenylalanine:2-oxoglutarate aminotransferase | 2-oxoglutarate + L-phenylalanine <-> keto-phenylpyruvate + L-glutamate | intracellular | 2.6.1.1, 2.6.1.24, 2.6.1.42, 2.6.1.5, 2.6.1.57, 2.6.1.58, 2.6.1.60, 2.6.1.7, 2.6.1.9 | STMDT12_C43840 or STMDT12_C20950 or MetaCyc_GH9O_2512_MONOMER or MetaCyc_GH9O_5222_MONOMER | -
L-phenylalanine:pyruvate aminotransferase | pyruvate + L-phenylalanine <-> keto-phenylpyruvate + L-alanine zwitterion | intracellular | 2.6.1.58 | STMDT12_C20950 or STMDT12_C43840 | -

Subsystem: Tropane, piperidine and pyridine alkaloid biosynthesis